Exchange and demand reactions in Fusobacterium necrophorum subsp. funduliforme
Subsystem of 143387.63 (emmamglass/Bacterial_Pathogens_GENRE_Database), a genome-scale metabolic model of Fusobacterium necrophorum subsp. funduliforme. It holds 39 reactions.

Boundary reactions, extracellular, both ways: Ca2+; Na+; TPP; Fe2+; kdo2-lipid a; Mg; K+; Mn2+; Dethiobiotin; Co3+; CoproporphyrinogenIII; Sulfite; methymenaquinol 7; H2O; H+; L-Alanine; L-Arginine; L-Asparagine; L-Aspartate; L-Cysteine; L-Glutamine; L-Glutamate; Glycine; L-Histidine; L-Isoleucine; L-Leucine; L-Lysine; L-Methionine; L-Phenylalanine; L-Proline; L-Serine; L-Threonine; L-Tryptophan; L-Tyrosine; L-Valine; D-Glucose; Co2+; Cl-.
Boundary reactions, cytosol, leaves the system: Biomass.